A KEGG organism pathway
Organism: Selenomonas sp. TAMA-11512 (Prokaryotes > Bacteria > other Bacillota > Selenomonas)
Projected from a reference pathway through KEGG orthologs, so not all of it need apply to this organism.
Only part of this genome's gene assignments is listed here.

Reactions
L-Tyrosine <=> 3-(4-Hydroxyphenyl)pyruvate. L-Tyrosine + 2-Oxoglutarate <=> 3-(4-Hydroxyphenyl)pyruvate + L-Glutamate (R00734, EC 2.6.1.1, 2.6.1.9). Catalysed by histidinol-phosphate aminotransferase: hisC_1 (TAMA11512_16340), hisC_2 (TAMA11512_21910); aspartate aminotransferase: TAMA11512_11390.
2,4-Dihydroxyhept-2-enedioate => Succinate semialdehyde. Succinate semialdehyde + Pyruvate <=> 2,4-Dihydroxyhept-2-enedioate (R01647, EC 4.1.2.52). Catalysed by 4-hydroxy-2-oxoheptanedioate aldolase: TAMA11512_05030.

Name of this pathway: Tyrosine metabolism - Selenomonas sp. TAMA-11512
KEGG pathway selm00350
Class: Metabolism > Amino acid metabolism
